Glycerolipid metabolism in Burkholderia gladioli
Subsystem of KBase model GCF_000959725.1, a genome-scale metabolic model of Burkholderia gladioli. It holds 4 reactions and 24 genes.
The model file names no subsystems; reactions are grouped by the subsystem or pathway that their identifiers have in BiGG, VMH, KEGG or MetaCyc, so a group may be only a fragment of its pathway.

reaction | equation | compartment | EC | gene rule | PMID
ATP:glycerol 3-phosphotransferase | ATP + Glycerol <-> ADP + H+ + Glycerol-3-phosphate | cytosol | 2.7.1.30 | BM43_RS21225 | -
Glycerol:NAD+ oxidoreductase | NAD + Glycerol <-> NADH + H+ + D-Glyceraldehyde | cytosol | 1.1.1.-, 1.1.1.1, 1.1.1.21 | BM43_RS29595 and BM43_RS23365 and BM43_RS08430 and BM43_RS03985 and BM43_RS02845 | -
D-Glyceraldehyde:NAD+ oxidoreductase | H2O + NAD + D-Glyceraldehyde -> NADH + 2 H+ + Glycerate | cytosol | 1.2.1.3 | BM43_RS08415 and BM43_RS14250 and BM43_RS36875 and BM43_RS23205 and BM43_RS11820 and BM43_RS02780 and BM43_RS06410 and BM43_RS09405 and BM43_RS03815 and BM43_RS02850 and BM43_RS13760 and BM43_RS36670 and BM43_RS09350 and BM43_RS24230 and BM43_RS31365 and BM43_RS19860 and BM43_RS04480 | -
ATP:glycerone phosphotransferase | ATP + Glycerone <-> ADP + H+ + Glycerone-phosphate | cytosol | 2.7.1.29 | BM43_RS27465 | -